# Cardiolipin Biosynthesis CL(i-12:0/a-17:0/i-14:0/i-15:0)[rac] (SMP0367340)

Organism: Homo sapiens
Category: Metabolite Pathway / Metabolic

## Summary
Cardiolipin (CL) is an important component of the inner mitochondrial membrane where it constitutes about 20% of the total lipid composition. It is essential for the optimal function of numerous enzymes that are involved in mitochondrial energy metabolism (Wikipedia). Cardiolipin biosynthesis occurs mainly in the mitochondria, but there also exists an alternative synthesis route for CDP-diacylglycerol that takes place in the endoplasmic reticulum. This second route may supplement this pathway. All membrane-localized enzymes are coloured dark green in the image. First, dihydroxyacetone phosphate (or glycerone phosphate) from glycolysis is used by the cytosolic enzyme glycerol-3-phosphate dehydrogenase [NAD(+)] to synthesize sn-glycerol 3-phosphate. Second, the mitochondrial outer membrane enzyme glycerol-3-phosphate acyltransferase esterifies an acyl-group to the sn-1 position of sn-glycerol 3-phosphate to form 1-acyl-sn-glycerol 3-phosphate (lysophosphatidic acid or LPA). Third, the enzyme 1-acyl-sn-glycerol-3-phosphate acyltransferase converts LPA into phosphatidic acid (PA or 1,2-diacyl-sn-glycerol 3-phosphate) by esterifying an acyl-group to the sn-2 position of the glycerol backbone. PA is then transferred to the inner mitochondrial membrane to continue cardiolipin synthesis. Fourth, magnesium-dependent phosphatidate cytidylyltransferase catalyzes the conversion of PA into CDP-diacylglycerol. Fifth, CDP-diacylglycerol--glycerol-3-phosphate 3-phosphatidyltransferase synthesizes phosphatidylglycerophosphate (PGP). Sixth, phosphatidylglycerophosphatase and protein-tyrosine phosphatase dephosphorylates PGP to form phosphatidylglycerol (PG). Last, cardiolipin synthase catalyzes the synthesis of cardiolipin by transferring a phosphatidyl group from a second CDP-diacylglycerol to PG. It requires a divalent metal cation cofactor.

## Proteins
Glycerol-3-phosphate dehydrogenase [NAD(+)], cytoplasmic (GPD1, P21695); 1-Acyl-sn-glycerol-3-phosphate acyltransferase epsilon (AGPAT5, Q9NUQ2); Phosphatidate cytidylyltransferase 2 (CDS2, O95674); CDP-diacylglycerol--glycerol-3-phosphate 3-phosphatidyltransferase, mitochondrial (PGS1, Q32NB8); Phosphatidylglycerophosphatase and protein-tyrosine phosphatase 1 (PTPMT1, Q8WUK0); Cardiolipin synthase (CRLS1, Q9UJA2); Glycerol-3-phosphate acyltransferase

## Genes in the diagram
GPAM

## Metabolites
Anteisoheptadecanoyl-CoA; CDP-DG(i-12:0/a-17:0); CDP-DG(i-14:0/i-15:0); Coenzyme A; Cytidine monophosphate; Cytidine triphosphate; Dihydroxyacetone phosphate; Glycerol 3-phosphate; Hydrogen Ion; Isododecanoyl-CoA; LysoPA(i-12:0/0:0); NAD; NADH; PA(i-12:0/a-17:0); PG(16:0/16:0); PGP(i-12:0/a-17:0); Phosphate; Pyrophosphate; Water

## Reactions among these elements
1. Dihydroxyacetone phosphate + NADH => Glycerol 3-phosphate + NAD; enzyme: Glycerol-3-phosphate dehydrogenase [NAD(+)], cytoplasmic (GPD1)
2. Isododecanoyl-CoA + Glycerol 3-phosphate => Coenzyme A + LysoPA(i-12:0/0:0); enzyme: Glycerol-3-phosphate acyltransferase (GPAM)
3. LysoPA(i-12:0/0:0) + Anteisoheptadecanoyl-CoA => PA(i-12:0/a-17:0) + Coenzyme A; enzyme: 1-Acyl-sn-glycerol-3-phosphate acyltransferase epsilon (AGPAT5)
4. Cytidine triphosphate + PA(i-12:0/a-17:0) => Pyrophosphate + CDP-DG(i-12:0/a-17:0); enzyme: Phosphatidate cytidylyltransferase 2 (CDS2)
5. CDP-DG(i-12:0/a-17:0) + Glycerol 3-phosphate => PGP(i-12:0/a-17:0) + Cytidine monophosphate; enzyme: CDP-diacylglycerol--glycerol-3-phosphate 3-phosphatidyltransferase, mitochondrial (PGS1)

## References
PMID 16678169, PMID 21173190, PMID 22409430, PMID 18238778, PMID 16460752, PMID 24549054, PMID 7772607, PMID 14702039, PMID 17974005